Path2Models BMID000000140663: Steroid hormone biosynthesis
Organism: Mycobacterium tuberculosis H37Rv
4 reactions and 2 genes.
The model assigns no subsystems; reactions are grouped by the KEGG pathway of their KEGG reaction, so a group may be only a fragment of its pathway. Arrows are two-way because the pipeline did not curate directions.

reaction | equation | compartment | EC | gene rule | PMID
17alpha-Hydroxypregnenolone:NAD+ 3-oxidoreductase | H(+) + NADH(2-) + 17alpha-hydroxyprogesterone <-> 17alpha-hydroxypregnenolone + NAD(+) | intracellular | 1.1.1.145, 5.3.3.1 | Rv0760c | -
3beta-Hydroxyandrost-5-en-17-one:NAD+ 3-oxidoreductase/delta5-delta-4 isomerase | H(+) + NADH(2-) + androstenedione <-> dehydroepiandrosterone + NAD(+) | intracellular | 1.1.1.145, 5.3.3.1 | Rv0760c | -
Pregnenolone:NAD+ 3-oxidoreductase | H(+) + NADH(2-) + progesterone <-> pregnenolone + NAD(+) | intracellular | 1.1.1.145, 1.1.1.51, 5.3.3.1 | Rv0760c | -
Pregnanediol:NAD+ oxidoreductase | H(+) + NADH(2-) + 3beta-hydroxy-5beta-pregnan-20-one <-> Pregnanediol + NAD(+) | intracellular | 1.1.1.53 | fabG3 | -